One subsystem of GCF_039832195.1 (pascalaldo/bigg_models_data), a genome-scale metabolic model of an organism or community that the file does not name: 7 reactions and 4 genes.
The model file names no subsystems; reactions are grouped by the subsystem or pathway that their identifiers have in BiGG, VMH, KEGG or MetaCyc, so a group may be only a fragment of its pathway.

- ATP + (R)-Glycerate -> 3-Phospho-D-glycerate + ADP + H+ in the cytosol. Glycerate kinase, encoded by CLOINNGCF_039832195_05050.
- Sn-Glycero-3-phosphocholine + H2O -> Choline + Glycerol 3-phosphate + H+ in the extracellular space. Glycerophosphodiester phosphodiesterase (Glycerophosphocholine), encoded by CLOINNGCF_039832195_18220.
- Glycerophosphoglycerol + H2O -> Glycerol 3-phosphate + Glycerol + H+ in the extracellular space. Glycerophosphodiester phosphodiesterase (Glycerophosphoethanolamine), encoded by CLOINNGCF_039832195_18220.
- Glycerophosphoserine + H2O -> Glycerol 3-phosphate + H+ + L-Serine in the extracellular space. Glycerophosphodiester phosphodiesterase (Glycerophosphoserine), encoded by CLOINNGCF_039832195_18220.
- Glycerophosphoglycerol [extracellular space] + H2O [cytosol] -> Glycerol 3-phosphate [cytosol] + Glycerol [cytosol] + H+ [cytosol]. Glycerophosphodiester phosphodiesterase (Glycerophosphoglycerol), encoded by CLOINNGCF_039832195_18220.
- ATP + Glycerol -> ADP + Glycerol 3-phosphate + H+ in the cytosol. Glycerol kinase (reversible), encoded by CLOINNGCF_039832195_08385.
- H2O + NAD+ <-> AMP + NMN + 2 H+ in the cytosol. NAD diphosphatase, peroxisomal, encoded by CLOINNGCF_039832195_14800.

Genes: CLOINNGCF_039832195_05050, CLOINNGCF_039832195_08385, CLOINNGCF_039832195_18220, CLOINNGCF_039832195_14800

Subsystem: Lipid Metabolism